Inositol phosphate metabolism in Homo sapiens
Subsystem of blankName (saracardoso/Metabolic_Models), a genome-scale metabolic model of Homo sapiens. It holds 87 reactions and 108 genes.

1. MAR07654, EC 2.7.4.21
   5-pp-inspP5 + H2O → H+ + myo-inositol-hexakisphosphate + Pi  (nucleus)
   Genes: IP6K2 or PPIP5K2 or IP6K3 or PPIP5K1 or IP6K1 Closed in the default model.

2. MAR08800, EC 2.7.1.151
   1D-myo-inositol-1,3,4,6-tetrakisphosphate + ATP → 1D-myo-inositol-1,3,4,5,6-pentakisphosphate + ADP + H+  (nucleus)
   Genes: IPMK Closed in the default model.

3. MAR08836, EC 2.7.4.21
   1D-myo-inositol-bisdiphosphate-tetrakisphosphate + 2 H2O → 1D-myo-inositol-1,3,4,5,6-pentakisphosphate + H+ + Pi + PPi  (nucleus)
   Genes: IP6K2 or PPIP5K2 or IP6K3 or PPIP5K1 or IP6K1 Closed in the default model.

4. MAR00663, EC 3.1.4.11
   H2O + PI pool → 1,2-diacylglycerol-LD-PI pool + H+ + inositol-1-phosphate  (cytosol)
   Genes: PLCB4 or PLCH1 or PLCD4 or PLCL1 or PLCG1 or PLCB2 or PLCE1 or PLCZ1 or PLCH2 or PLCB3 or PLCL2 or PLCD3 or PLCB1 or PLCD1 or PLCG2 or PLCXD2
   Evidence: PMID 11509606, 7356635 Closed in the default model.

5. MAR04308, EC 5.5.1.4
   inositol-1-phosphate → glucose-6-phosphate  (cytosol)
   Genes: ISYNA1
   Evidence: PMID 12941308

6. MAR06572, EC 5.5.1.4
   glucose-6-phosphate → 1D-myo-inositol-3-phosphate  (cytosol)
   Genes: ISYNA1

7. MAR06571, EC 3.1.3.25
   1D-myo-inositol-3-phosphate + H2O → inositol + Pi  (cytosol)
   Genes: BPNT2 or IMPA1 or IMPA2

8. MAR06539, EC 1.13.99.1
   inositol + O2 → glucuronate + H+ + H2O  (cytosol)
   Genes: MIOX
   Evidence: PMID 15504367, 2226462, 6822903 Closed in the default model.

9. MAR06540, EC 3.1.3.25
   H2O + inositol-1-phosphate → inositol + Pi  (cytosol)
   Genes: BPNT2 or IMPA1 or IMPA2
   Evidence: PMID 1319157, 2829849, 2906139, 2999094 Closed in the default model.

10. MAR06542, EC 2.7.1.137
   ATP + PI pool → 1-phosphatidyl-1D-myo-inositol-3-phosphate + ADP + H+  (cytosol)
   Genes: PIK3C3 Closed in the default model.

11. MAR06543, EC 3.1.3.64
   1-phosphatidyl-1D-myo-inositol-3-phosphate + H2O → PI pool + Pi  (cytosol)
   Genes: MTMR12 or MTM1
   Evidence: PMID 7556092 Closed in the default model.

12. MAR06546, EC 2.7.1.67
   ATP + PI pool → 1-phosphatidyl-1D-myo-inositol-4-phosphate + ADP + H+  (cytosol)
   Genes: PI4K2B or PI4KB or PI4K2A or PI4KA
   Evidence: PMID 7556092 Closed in the default model.

13. MAR06547, EC 3.1.3.-
   1-phosphatidyl-1D-myo-inositol-4-phosphate + H2O → PI pool + Pi  (cytosol)
   Genes: MTMR7 or PHPT1 or MTMR1 or MTMR2 or MTMR8 or TNS2 or NT5DC3 or FIG4 or PLPPR5 or NT5C or SGPP1 or CTDSPL2 or PTPRQ or MTMR6 or DUSP11 or PTPDC1 or PLPP7 or SGPP2 or MTMR14 or INPPL1 or PMPCA or INPP5F or NT5M or PLPP6 or SACM1L or MDP1
   Evidence: PMID 7556092 Closed in the default model.

14. MAR06579, EC 2.7.1.68
   ATP + PI pool → 1-phosphatidyl-1D-myo-inositol-5-phosphate + ADP + H+  (cytosol)
   Genes: PIP5K1B or PIP5K1A or PIP5KL1 or PIP5K1C
   Evidence: PMID 9211928, 10231032, 11493657, 10358929 Closed in the default model.

15. MAR06554, EC 2.7.1.149
   1-phosphatidyl-1D-myo-inositol-5-phosphate + ATP → ADP + H+ + phosphatidylinositol-4,5-bisphosphate  (cytosol)
   Genes: PIP4K2A or PIP4K2C or PIP4K2B
   Evidence: PMID 9356448, 7567999, 11756679, 9295334, 7567999, 11756679, 9356448, 7556092 Closed in the default model.

16. MAR06552, EC 3.1.3.36
   H2O + phosphatidylinositol-4,5-bisphosphate → 1-phosphatidyl-1D-myo-inositol-4-phosphate + Pi  (cytosol)
   Genes: SYNJ2 or OCRL or INPP5E or SYNJ1 or INPP5B Closed in the default model.

17. MAR06548, EC 2.7.1.154
   1-phosphatidyl-1D-myo-inositol-4-phosphate + ATP → 1-phosphatidyl-1D-myo-inositol-3,4-bisphosphate + ADP + H+  (cytosol)
   Genes: (PIK3C2A and PIK3C2B) or PIK3C2G or PIK3R5 Closed in the default model.

18. MAR06549, EC 3.1.3.66
   1-phosphatidyl-1D-myo-inositol-3,4-bisphosphate + H2O → 1-phosphatidyl-1D-myo-inositol-3-phosphate + Pi  (cytosol)
   Genes: INPP4A or INPP4B Closed in the default model.

19. MAR06544, EC 2.7.1.150
   1-phosphatidyl-1D-myo-inositol-3-phosphate + ATP → 1-phosphatidyl-myo-inositol-3,5-bisphosphate + ADP + H+  (cytosol)
   Genes: PIKFYVE
   Evidence: PMID 9211928, 10231032, 11493657, 10358929

20. MAR06545, EC 3.1.3.-
   1-phosphatidyl-myo-inositol-3,5-bisphosphate + H2O → 1-phosphatidyl-1D-myo-inositol-3-phosphate + Pi  (cytosol)
   Genes: MTMR7 or PHPT1 or MTMR1 or MTMR2 or MTMR8 or TNS2 or NT5DC3 or FIG4 or PLPPR5 or NT5C or SGPP1 or CTDSPL2 or PTPRQ or MTMR6 or DUSP11 or PTPDC1 or PLPP7 or SGPP2 or MTMR14 or INPPL1 or PMPCA or INPP5F or ASB12 or NT5M or PLPP6 or SACM1L or MDP1

21. MAR08813, EC 2.7.1.68
   1-phosphatidyl-1D-myo-inositol-3-phosphate + ATP → 1-phosphatidyl-1D-myo-inositol-3,4-bisphosphate + ADP + H+  (cytosol)
   Genes: PIP5K1B or PIP5K1A or PIP5KL1 or PIP5K1C Closed in the default model.

22. MAR06550, EC 3.1.3.67
   1-phosphatidyl-1D-myo-inositol-3,4-bisphosphate + H2O → 1-phosphatidyl-1D-myo-inositol-4-phosphate + Pi  (cytosol)
   Genes: TPTE2 or PTEN Closed in the default model.

23. MAR06551, EC 2.7.1.68
   1-phosphatidyl-1D-myo-inositol-4-phosphate + ATP → ADP + H+ + phosphatidylinositol-4,5-bisphosphate  (cytosol)
   Genes: PIP5K1B or PIP5K1A or PIP5KL1 or PIP5K1C Closed in the default model.

24. MAR06553, EC 3.1.3.78
   H2O + phosphatidylinositol-4,5-bisphosphate → 1-phosphatidyl-1D-myo-inositol-5-phosphate + Pi  (cytosol)
   Genes: PIP4P2 or PIP4P1 Closed in the default model.

25. MAR06583, EC 3.1.3.67
   1-phosphatidyl-1D-myo-inositol-5-phosphate + H2O → PI pool + Pi  (cytosol)
   Genes: TPTE2 or PTEN
   Evidence: PMID 7556092, 9367831 Closed in the default model.

26. MAR06587, EC 2.7.1.137
   1-phosphatidyl-1D-myo-inositol-5-phosphate + ATP → 1-phosphatidyl-myo-inositol-3,5-bisphosphate + ADP + H+  (cytosol)
   Genes: PIK3C3
   Evidence: PMID 9211928, 9043658, 11493657, 10358929 Closed in the default model.

27. MAR08824, EC 2.7.1.137
   1-phosphatidyl-1D-myo-inositol-5-phosphate + ATP → ADP + H+ + phosphatidylinositol-3,5-bisphosphate  (cytosol)
   Genes: PIK3C3 Closed in the default model.

28. MAR06591, EC 3.1.3.-
   H2O + phosphatidylinositol-3,5-bisphosphate → 1-phosphatidyl-1D-myo-inositol-5-phosphate + Pi  (cytosol)
   Genes: MTMR7 or PHPT1 or MTMR1 or MTMR2 or MTMR8 or TNS2 or NT5DC3 or FIG4 or PLPPR5 or NT5C or SGPP1 or CTDSPL2 or PTPRQ or MTMR6 or DUSP11 or PTPDC1 or PLPP7 or SGPP2 or MTMR14 or INPPL1 or PMPCA or INPP5F or NT5M or PLPP6 or SACM1L or MDP1
   Evidence: PMID 7556092 Closed in the default model.

29. MAR06595, EC 2.7.1.68
   ATP + phosphatidylinositol-3,5-bisphosphate → ADP + H+ + phosphatidylinositol-3,4,5-trisphosphate  (cytosol)
   Genes: PIP5K1B or PIP5K1A or PIP5KL1 or PIP5K1C
   Evidence: PMID 9211928, 10231032, 11493657, 10358929 Closed in the default model.

30. MAR06556, EC 3.1.3.67
   H2O + phosphatidylinositol-3,4,5-trisphosphate → phosphatidylinositol-4,5-bisphosphate + Pi  (cytosol)
   Genes: TPTE2 or PTEN Closed in the default model.

31. MAR06555, EC 2.7.1.153
   ATP + phosphatidylinositol-4,5-bisphosphate → ADP + H+ + phosphatidylinositol-3,4,5-trisphosphate  (cytosol)
   Genes: (PIK3CA and PIK3R1) or PIK3CB or PIK3R2 or PIK3CG or PIK3R3 or HCST or PIK3R5 or PIK3CD or PIK3R6 Closed in the default model.

32. MAR06557, EC 3.1.3.-
   H2O + phosphatidylinositol-3,4,5-trisphosphate → 1-phosphatidyl-1D-myo-inositol-3,4-bisphosphate + Pi  (cytosol)
   Genes: MTMR7 or PHPT1 or MTMR1 or MTMR2 or MTMR8 or TNS2 or NT5DC3 or FIG4 or PLPPR5 or NT5C or SGPP1 or CTDSPL2 or PTPRQ or MTMR6 or DUSP11 or PTPDC1 or PLPP7 or SGPP2 or MTMR14 or INPPL1 or PMPCA or INPP5F or ASB12 or NT5M or PLPP6 or SACM1L or MDP1
   Evidence: PMID 7556092 Closed in the default model.

33. MAR06592, EC 2.7.1.68
   1-phosphatidyl-1D-myo-inositol-3,4-bisphosphate + ATP → ADP + H+ + phosphatidylinositol-3,4,5-trisphosphate  (cytosol)
   Genes: PIP5K1B or PIP5K1A or PIP5KL1 or PIP5K1C
   Evidence: PMID 9211928, 10231032, 11493657, 10358929 Closed in the default model.

34. MAR06558, EC 3.1.3.67
   H2O + phosphatidylinositol-3,4,5-trisphosphate → phosphatidylinositol-3,5-bisphosphate + Pi  (cytosol)
   Genes: TPTE2 or PTEN
   Evidence: PMID 7556092 Closed in the default model.

35. MAR06559, EC 3.1.4.11
   H2O + phosphatidylinositol-4,5-bisphosphate → 1,2-diacylglycerol-LD-PI pool + D-myo-inositol-1,4,5-trisphosphate + H+  (cytosol)
   Genes: PLCB4 or PLCH1 or PLCD4 or PLCL1 or PLCG1 or PLCB2 or PLCE1 or PLCZ1 or PLCH2 or PLCB3 or PLCL2 or PLCD3 or PLCB1 or PLCD1 or PLCG2 or PLCXD2

36. MAR06560, EC 3.1.3.56
   D-myo-inositol-1,4,5-trisphosphate + H2O → 1D-myo-inositol-1,4-bisphosphate + Pi  (cytosol)
   Genes: INPP5A or INPP5K or INPP5J Closed in the default model.

37. MAR06561, EC 3.1.3.57
   1D-myo-inositol-1,4-bisphosphate + H2O → 1D-myo-inositol-4-phosphate + Pi  (cytosol)
   Genes: INPP1 Closed in the default model.

38. MAR06562, EC 3.1.3.25
   1D-myo-inositol-4-phosphate + H2O → inositol + Pi  (cytosol)
   Genes: BPNT2 or IMPA1 or IMPA2 Closed in the default model.

39. MAR08806
   1D-myo-inositol-1,4-bisphosphate + H2O → inositol-1-phosphate + Pi  (cytosol) Closed in the default model.

40. MAR06563, EC 2.7.1.127
   ATP + D-myo-inositol-1,4,5-trisphosphate → 1D-myo-inositol-1,3,4,5-tetrakisphosphate + ADP + H+  (cytosol)
   Genes: ITPKC or ITPKA or ITPKB

41. MAR06564, EC 3.1.3.62
   1D-myo-inositol-1,3,4,5-tetrakisphosphate + H2O → D-myo-inositol-1,4,5-trisphosphate + Pi  (cytosol)
   Genes: MINPP1 Closed in the default model.

42. MAR06573, EC 2.7.1.151
   ATP + D-myo-inositol-1,4,5-trisphosphate → 1D-myo-inositol-1,4,5,6-tetrakisphosphate + ADP + H+  (cytosol)
   Genes: IPMK Closed in the default model.

43. MAR06574, EC 2.7.1.151
   1D-myo-inositol-1,4,5,6-tetrakisphosphate + ATP → 1D-myo-inositol-1,3,4,5,6-pentakisphosphate + ADP + H+  (cytosol)
   Genes: IPMK Closed in the default model.

44. MAR06576, EC 2.7.1.158
   1D-myo-inositol-1,3,4,5,6-pentakisphosphate + ATP → ADP + H+ + myo-inositol-hexakisphosphate  (cytosol)
   Genes: IPPK Closed in the default model.

45. MAR07652, EC 2.7.4.21
   ATP + myo-inositol-hexakisphosphate → 5-pp-inspP5 + ADP  (cytosol)
   Genes: IP6K2 or PPIP5K2 or IP6K3 or PPIP5K1 or IP6K1 Closed in the default model.

46. MAR07655, EC 3.6.1.52
   5-pp-inspP5 + H2O → H+ + myo-inositol-hexakisphosphate + Pi  (cytosol)
   Genes: NUDT10 or NUDT4 or NUDT11 or NUDT3 Closed in the default model.

47. MAR07656, EC 2.7.4.24
   5-pp-inspP5 + ATP → 1D-myo-inositol-bisdiphosphate-tetrakisphosphate + ADP  (cytosol)
   Genes: PPIP5K2 or PPIP5K1 Closed in the default model.

48. MAR08835, EC 2.7.4.21
   1D-myo-inositol-bisdiphosphate-tetrakisphosphate + 2 H2O → 1D-myo-inositol-1,3,4,5,6-pentakisphosphate + H+ + Pi + PPi  (cytosol)
   Genes: IP6K2 or PPIP5K2 or IP6K3 or PPIP5K1 or IP6K1 Closed in the default model.

49. MAR10067
   1D-myo-inositol-1,3,4,5,6-pentakisphosphate + H2O → 1D-myo-inositol-1,4,5,6-tetrakisphosphate + Pi  (cytosol)
   Genes: IPMK

50. MAR10068
   1D-myo-inositol-1,4,5,6-tetrakisphosphate + H2O → D-myo-inositol-1,4,5-trisphosphate + Pi  (cytosol)

51. MAR06565, EC 3.1.3.56, 3.1.3.86
   1D-myo-inositol-1,3,4,5-tetrakisphosphate + H2O → 1D-myo-inositol-1,3,4-trisphosphate + Pi  (cytosol)
   Genes: INPP5A or INPP5K or INPP5D or INPP5J

52. MAR06566, EC 2.7.1.159
   1D-myo-inositol-1,3,4-trisphosphate + ATP → 1D-myo-inositol-1,3,4,5-tetrakisphosphate + ADP + H+  (cytosol)
   Genes: ITPK1

53. MAR06567, EC 2.7.1.159
   1D-myo-inositol-1,3,4-trisphosphate + ATP → 1D-myo-inositol-1,3,4,6-tetrakisphosphate + ADP + H+  (cytosol)
   Genes: ITPK1

54. MAR06568, EC 2.7.1.140
   1D-myo-inositol-1,3,4,6-tetrakisphosphate + ATP → 1D-myo-inositol-1,3,4,5,6-pentakisphosphate + ADP + H+  (cytosol)
   Genes: IPMK

55. MAR06569, EC 3.1.3.57
   1D-myo-inositol-1,3,4-trisphosphate + H2O → 1D-myo-inositol-3,4-bisphosphate + Pi  (cytosol)
   Genes: INPP1 Closed in the default model.

56. MAR06570, EC 3.1.3.66
   1D-myo-inositol-3,4-bisphosphate + H2O → 1D-myo-inositol-3-phosphate + Pi  (cytosol)
   Genes: INPP4A or INPP4B Closed in the default model.

57. MAR08801
   1D-myo-inositol-1,3,4-trisphosphate + H2O → inositol-1,3-bisphosphate + Pi  (cytosol)

58. MAR08802
   H2O + inositol-1,3-bisphosphate → inositol-1-phosphate + Pi  (cytosol)
   Genes: MTM1

59. MAR08822, EC 3.1.4.11
   1-phosphatidyl-1D-myo-inositol-4-phosphate + H2O → 1,2-diacylglycerol-LD-PI pool + 1D-myo-inositol-1,4-bisphosphate + H+  (cytosol)
   Genes: PLCB4 or PLCH1 or PLCD4 or PLCL1 or PLCG1 or PLCB2 or PLCE1 or PLCZ1 or PLCH2 or PLCB3 or PLCL2 or PLCD3 or PLCB1 or PLCD1 or PLCG2 or PLCXD2 Closed in the default model.

60. MAR08815, EC 2.7.1.68
   1-phosphatidyl-1D-myo-inositol-3-phosphate + ATP → ADP + H+ + phosphatidylinositol-3,5-bisphosphate  (cytosol)
   Genes: PIP5K1B or PIP5K1A or PIP5KL1 or PIP5K1C Closed in the default model.

61. MAR06580, EC 2.7.1.68
   ATP + PI pool → 1-phosphatidyl-1D-myo-inositol-5-phosphate + ADP + H+  (Golgi apparatus)
   Genes: PIP5K1B or PIP5K1A or PIP5KL1 or PIP5K1C
   Evidence: PMID 9211928, 10231032, 11493657, 10358929 Closed in the default model.

62. MAR06584, EC 3.1.3.67
   1-phosphatidyl-1D-myo-inositol-5-phosphate + H2O → PI pool + Pi  (Golgi apparatus)
   Genes: TPTE2 or PTEN
   Evidence: PMID 7556092, 9367831 Closed in the default model.

63. MAR06581, EC 2.7.1.68
   ATP + PI pool → 1-phosphatidyl-1D-myo-inositol-5-phosphate + ADP + H+  (endoplasmic reticulum)
   Genes: PIP5K1B or PIP5K1A or PIP5KL1 or PIP5K1C
   Evidence: PMID 9211928, 10231032, 11493657, 10358929 Closed in the default model.

64. MAR06585, EC 3.1.3.67
   1-phosphatidyl-1D-myo-inositol-5-phosphate + H2O → PI pool + Pi  (endoplasmic reticulum)
   Genes: TPTE2 or PTEN
   Evidence: PMID 7556092, 9367831 Closed in the default model.

65. MAR08799, EC 2.7.1.151
   1D-myo-inositol-1,3,4,5-tetrakisphosphate + ATP → 1D-myo-inositol-1,3,4,5,6-pentakisphosphate + ADP + H+  (nucleus)
   Genes: IPMK Closed in the default model.

66. MAR08803, EC 2.7.1.151
   1D-myo-inositol-1,4,5,6-tetrakisphosphate + ATP → 1D-myo-inositol-1,3,4,5,6-pentakisphosphate + ADP + H+  (nucleus)
   Genes: IPMK Closed in the default model.

67. MAR08804, EC 2.7.1.151
   ATP + D-myo-inositol-1,4,5-trisphosphate → 1D-myo-inositol-1,4,5,6-tetrakisphosphate + ADP + H+  (nucleus)
   Genes: IPMK Closed in the default model.

68. MAR08805, EC 2.7.1.151
   ATP + D-myo-inositol-1,4,5-trisphosphate → 1D-myo-inositol-1,3,4,5-tetrakisphosphate + ADP + H+  (nucleus)
   Genes: IPMK Closed in the default model.

69. MAR08807, EC 3.1.3.67
   H2O + phosphatidylinositol-3,4,5-trisphosphate → phosphatidylinositol-4,5-bisphosphate + Pi  (nucleus)
   Genes: PTEN

70. MAR08816
   ATP + phosphatidylinositol-4,5-bisphosphate → ADP + H+ + phosphatidylinositol-3,4,5-trisphosphate  (nucleus)
   Genes: PIK3CB or PIK3CG or PIK3CA or PIK3CD

71. MAR08808
   H2O + phosphatidylinositol-3,4,5-trisphosphate → 1-phosphatidyl-1D-myo-inositol-3,4-bisphosphate + Pi  (nucleus)
   Genes: INPPL1 or INPP5D Closed in the default model.

72. MAR08809
   1-phosphatidyl-1D-myo-inositol-3,4-bisphosphate + H2O → 1-phosphatidyl-1D-myo-inositol-4-phosphate + Pi  (nucleus)
   Genes: MTM1

73. MAR08819
   1-phosphatidyl-1D-myo-inositol-4-phosphate + ATP → 1-phosphatidyl-1D-myo-inositol-3,4-bisphosphate + ADP + H+  (nucleus)
   Genes: (PIK3C2A and PIK3C2B) or PIK3C2G

74. MAR08810
   1-phosphatidyl-1D-myo-inositol-3,4-bisphosphate + H2O → 1-phosphatidyl-1D-myo-inositol-3-phosphate + Pi  (nucleus)
   Genes: INPP4A or INPP4B Closed in the default model.

75. MAR08812
   1-phosphatidyl-1D-myo-inositol-3-phosphate + H2O → PI pool + Pi  (nucleus)
   Genes: MTM1

76. MAR08829
   ATP + PI pool → 1-phosphatidyl-1D-myo-inositol-3-phosphate + ADP + H+  (nucleus)
   Genes: PIK3C3

77. MAR08814
   1-phosphatidyl-1D-myo-inositol-3-phosphate + ATP → 1-phosphatidyl-1D-myo-inositol-3,4-bisphosphate + ADP + H+  (nucleus)
   Genes: PIP5K1B or PIP5K1A or PIP5KL1 or PIP5K1C Closed in the default model.

78. MAR08811
   1-phosphatidyl-1D-myo-inositol-3,4-bisphosphate + ATP → ADP + H+ + phosphatidylinositol-3,4,5-trisphosphate  (nucleus)
   Genes: PIP5K1B or PIP5K1A or PIP5KL1 or PIP5K1C Closed in the default model.

79. MAR08830
   ATP + PI pool → 1-phosphatidyl-1D-myo-inositol-4-phosphate + ADP + H+  (nucleus)
   Genes: PI4K2B or PI4KB or PI4K2A or PI4KA Closed in the default model.

80. MAR08820
   1-phosphatidyl-1D-myo-inositol-4-phosphate + H2O → PI pool + Pi  (nucleus) Closed in the default model.

81. MAR08831
   ATP + PI pool → 1-phosphatidyl-1D-myo-inositol-5-phosphate + ADP + H+  (nucleus)
   Genes: PIP5K1B or PIP5K1A or PIP5KL1 or PIP5K1C

82. MAR08826
   1-phosphatidyl-1D-myo-inositol-5-phosphate + ATP → ADP + H+ + phosphatidylinositol-4,5-bisphosphate  (nucleus)
   Genes: PIP4K2A or PIP4K2C or PIP4K2B Closed in the default model.

83. MAR08817
   H2O + phosphatidylinositol-4,5-bisphosphate → 1-phosphatidyl-1D-myo-inositol-4-phosphate + Pi  (nucleus)
   Genes: SYNJ2 or OCRL or INPP5E or SYNJ1 or INPP5B Closed in the default model.

84. MAR08821
   1-phosphatidyl-1D-myo-inositol-4-phosphate + ATP → ADP + H+ + phosphatidylinositol-4,5-bisphosphate  (nucleus)
   Genes: PIP5K1B or PIP5K1A or PIP5KL1 or PIP5K1C Closed in the default model.

85. MAR08818, EC 3.1.4.11
   H2O + phosphatidylinositol-4,5-bisphosphate → D-myo-inositol-1,4,5-trisphosphate + H+ + 1,2-diacylglycerol-LD-PI pool  (nucleus)
   Genes: PLCB4 or PLCD4 or PLCG1 or PLCB2 or PLCE1 or PLCZ1 or PLCB3 or PLCD3 or PLCB1 or PLCD1 or PLCG2 Closed in the default model.

86. MAR08823, EC 3.1.4.11
   1-phosphatidyl-1D-myo-inositol-4-phosphate + H2O → 1D-myo-inositol-1,4-bisphosphate + H+ + 1,2-diacylglycerol-LD-PI pool  (nucleus)
   Genes: PLCB1 Closed in the default model.

87. MAR08833, EC 3.1.4.11
   H2O + PI pool → H+ + inositol-1-phosphate + 1,2-diacylglycerol-LD-PI pool  (nucleus)
   Genes: PLCB1 Closed in the default model.